Flavonoid, isoflavonoid, and polyphenol metabolism in Escherichia coli KTE122
Subsystem of AGORA2 Escherichia coli KTE122, a genome-scale metabolic model of Escherichia coli KTE122, version 2.01. It holds 23 reactions and 21 genes.

1. S-Adenosyl-L-methionine:zymosterol C-methyltransferase
   S-Adenosyl-L-methionine + zymosterol <=> S-Adenosyl-L-homocysteine + Fecosterol + H+  (cytosol)
   Genes: WIK_RS04015 or WP_000816232.1

2. S-Adenosyl-L-methionine: Cycloartenol Methyltransferase
   S-Adenosyl-L-methionine + Cycloartenol <=> 24-Methylenecycloartanol + S-Adenosyl-L-homocysteine + H+  (cytosol)
   Genes: WP_000816232.1 or WIK_RS04015

3. S-Adenosyl-L-methionine:cytochrome-c-L-lysine N6-methyltransferase
   Protein N6,N6-dimethyl-L-lysine + S-Adenosyl-L-methionine <=> Protein N6,N6,N6-trimethyl-L-lysine + S-Adenosyl-L-homocysteine  (cytosol)
   Genes: WIK_RS07205

4. S-Adenosyl-L-methionine:calmodulin-L-lysine N6-methyltransferase
   S-Adenosyl-L-methionine + Calmodulin L-lysine <=> S-Adenosyl-L-homocysteine + Calmodulin N6-methyl-L-lysine + H+  (cytosol)
   Genes: WIK_RS07205

5. S-adenosyl-L-methionine:16-methoxy-2,3-dihydro-3-hydroxytabersonine N-methyltransferase
   16-Methoxy-2,3-dihydro-3-hydroxytabersonine + S-Adenosyl-L-methionine <=> S-Adenosyl-L-homocysteine + Deacetoxyvindoline + H+  (cytosol)
   Genes: WP_000805471.1 or WIK_RS09070

6. S-Adenosyl-L-methionine:5,7,4-trihydroxyflavone 4-O-methyltransferase
   S-Adenosyl-L-methionine + Apigenin <=> Acacetin + S-Adenosyl-L-homocysteine + H+  (cytosol)
   Genes: WIK_RS11180 or WP_000098886.1

7. hydroxycinnamoyl-CoA:anthocyanidin 3,5-diglucoside 5-O-glucoside-6-O-hydroxycinnamoyltransferase
   Caffeoyl-CoA + Pelargonidin 3,5-di-beta-D-glucoside <=> CoA + H+ + Pelargonidin 3-glucoside 5-caffeoylglucoside  (cytosol)
   Genes: WIK_RS23090

8. hydroxycinnamoyl-CoA:anthocyanidin 3,5-diglucoside 5-O-glucoside-6-O-hydroxycinnamoyltransferase
   Caffeoyl-CoA + Delphinidin 3,5-diglucoside <=> CoA + Delphinidin 3-glucoside 5-caffoyl-glucoside + H+  (cytosol)
   Genes: WIK_RS23090

9. hydroxycinnamoyl-CoA:anthocyanidin 3,5-diglucoside 5-O-glucoside-6-O-hydroxycinnamoyltransferase
   4-coumaroyl-CoA(4-) + Pelargonidin 3,5-di-beta-D-glucoside <=> Pelargonidin 3-O-beta-D-glucoside 5-O-(6-coumaroyl-beta-D-glucoside) + CoA  (cytosol)
   Genes: WIK_RS23090

10. hydroxycinnamoyl-CoA:anthocyanidin 3,5-diglucoside 5-O-glucoside-6-O-hydroxycinnamoyltransferase
   4-coumaroyl-CoA(4-) + Delphinidin 3,5-diglucoside <=> Delphinidin 3-O-beta-D-glucoside 5-O-(6-coumaroyl-beta-D-glucoside) + CoA  (cytosol)
   Genes: WIK_RS23090

11. hydroxycinnamoyl-CoA:anthocyanidin 3,5-diglucoside 5-O-glucoside-6-O-hydroxycinnamoyltransferase
   Caffeoyl-CoA + Cyanin <=> Cyanidin 3-glucoside 5-caffeoylglucoside + CoA + H+  (cytosol)
   Genes: WIK_RS23090

12. hydroxycinnamoyl-CoA:anthocyanidin 3,5-diglucoside 5-O-glucoside-6-O-hydroxycinnamoyltransferase
   4-coumaroyl-CoA(4-) + Cyanin <=> Cyanidin 3-O-beta-D-glucoside 5-O-(6-coumaroyl-beta-D-glucoside) + CoA  (cytosol)
   Genes: WIK_RS23090

13. Kievitone-hydrate hydro-lyase
   Kievitone hydrate <=> H2O + Kievitone  (cytosol)
   Genes: WIK_RS13770

14. 4-Methylumbelliferyl-acetate acylhydrolase
   4-Methylumbelliferyl acetate + H2O <=> Acetate + H+ + Hymecromone  (cytosol)
   Genes: WIK_RS18055 or WP_000801694.1

15. Malonyl-CoA:anthranilate N-malonyltransferase
   anthranilate + Malonyl-CoA <=> CoA + N-Malonylanthranilate  (cytosol)
   Genes: WP_001186656.1 or WIK_RS08925

16. (R)-mandelate:NAD+ 2-oxidoreductase
   NAD+ + (R)-Mandelate <=> Benzoylformate + H+ + NADH  (cytosol)
   Genes: WIK_RS01095 or WP_001289182.1 or WP_000799946.1

17. quercetin:oxygen 2,3-oxidoreductase (decyclizing)
   O2 + Quercetin <=> 2-Protocatechoylphloroglucinolcarboxylate + carbon monoxide  (cytosol)
   Genes: WP_000639821.1

18. (R)-(+)-Citronellal:NAD+ Oxidoreductase
   H2O + NAD+ + (R)-(+)-Citronellal <=> Citronellate + 2 H+ + NADH  (cytosol)
   Genes: WIK_RS01095 or WP_000799946.1 or WP_001289182.1

19. (S)-(-)-Citronellal:NAD+ Oxidoreductase
   H2O + NAD+ + (S)-3,7-Dimethyloct-6-enal <=> Citronellate + 2 H+ + NADH  (cytosol)
   Genes: WIK_RS01095 or WP_000799946.1 or WP_001289182.1

20. thiomorpholine-3-carboxylate:NADP+ 5,6-oxidoreductase
   NADP+ + Thiomorpholine 3-carboxylate <=> 3,4-Dehydrothiomorpholine-3-carboxylate + H+ + NADPH  (cytosol)
   Genes: WP_001028095.1 or WIK_RS15390

21. thiomorpholine-3-carboxylate:NAD+ 5,6-oxidoreductase
   NAD+ + Thiomorpholine 3-carboxylate <=> 3,4-Dehydrothiomorpholine-3-carboxylate + H+ + NADH  (cytosol)
   Genes: WIK_RS15390 or WP_001028095.1

22. violaxanthin-neoxanthin isomerase (epoxide-opening)
   Violaxanthin <=> Neoxanthin  (cytosol)
   Genes: WIK_RS24050 or WIK_RS16615

23. violaxanthin-neoxanthin isomerase (epoxide-opening)
   9-cis-Neoxanthin <=> 9-cis-Violaxanthin  (cytosol)
   Genes: WIK_RS16615 or WIK_RS24050

Genes: WIK_RS04015, WP_000816232.1, WIK_RS07205, WIK_RS23090, WIK_RS13770, WIK_RS18055, WP_000801694.1, WP_001186656.1, WIK_RS08925, WP_000805471.1, WIK_RS09070, WIK_RS01095, WP_001289182.1, WP_000799946.1, WP_000639821.1, WIK_RS11180, WP_000098886.1, WP_001028095.1, WIK_RS15390, WIK_RS24050, WIK_RS16615